Putrescine Degradation II (SMP0478280)

Organism: Prevotella pallens ATCC 700821
Category: Metabolite Pathway / Metabolic
Propagated by homology from SMP0002067

Description
This pathway demonstrates the degradation of extracellular putrescine in E.coli. Putrescine is imported by putrescine transporter (encoded by puuP gene). Putrescine is γ-glutamylated by activation of ATP which generates γ-glutamyl-putrescine, phosphate, and ADP. γ-glutamyl-putrescine is oxidized by gamma-glutamylputrescine oxidoreductase to form γ-glutamyl-γ-butyraldehyde, also produce ammonium and water. Gamma-glutamyl-gamma-aminobutyraldehyde dehydrogenase dehydrogenates γ-glutamyl-γ-butyraldehyde to γ-glutamyl-γ-aminobutyrate, which is then dehydrogenated into γ-Aminobutyric acid and L-Glutamic acid by γ-glutamyl-γ-aminobutyrate hydrolase.